One subsystem of KBase model GCF_000011065.1, a genome-scale metabolic model of Bacteroides thetaiotaomicron VPI-5482: 4 reactions and 5 genes.
The model file names no subsystems; reactions are grouped by the subsystem or pathway that their identifiers have in BiGG, VMH, KEGG or MetaCyc, so a group may be only a fragment of its pathway.

reaction | equation | compartment | EC | gene rule | PMID
hydrogen-peroxide:hydrogen-peroxide oxidoreductase | 2 H2O2 => 2 H2O + O2 | cytosol | 1.11.1.21, 1.11.1.6 | BT_1971 | -
4-hydroxy-2-oxoglutarate glyoxylate-lyase (pyruvate-forming) | 4-Hydroxy-2-oxoglutarate <=> Pyruvate + Glyoxalate | cytosol | 4.1.3.16, 4.1.3.42 | BT_0489 | -
10-Formyltetrahydrofolate amidohydrolase | H2O + 10-Formyltetrahydrofolate => Formate + H+ + Tetrahydrofolate | cytosol | 3.5.1.10 | BT_1381 | -
2-Phosphoglycolate phosphohydrolase | H2O + 2-Phosphoglycolate => Phosphate + Glycolate | cytosol | 3.1.3.18 | BT_4315 and BT_4184 | -

Genes: BT_1971, BT_0489, BT_1381, BT_4315, BT_4184

Subsystem: Glyoxylate and dicarboxylate metabolism